Gut microbiome atlas model msp_0266: Phosphonate and phosphinate metabolism
Organism: Fusobacterium ulcerans (metagenomic species pangenome msp_0266)
4 reactions.
The model file names no subsystems; reactions are grouped by the subsystem or pathway that their identifiers have in BiGG, VMH, KEGG or MetaCyc, so a group may be only a fragment of its pathway.

1. Phosphoenolpyruvate 2,3-phosphonomutase, EC 5.4.2.9
   Phosphoenolpyruvate => H+ + 3-Phosphonopyruvate  (cytosol)

2. (2-Aminoethyl)phosphonate:pyruvate aminotransferase, EC 2.6.1.37
   Pyruvate + Ciliatine <=> L-Alanine + Phosphonoacetaldehyde  (cytosol)

3. 2-Phosphonoacetaldehyde phosphonohydrolase, EC 3.11.1.1
   H2O + Phosphonoacetaldehyde => Phosphate + Acetaldehyde  (cytosol)

4. acetyl-CoA:demethylphosphinothricin N-acetyltransferase, EC 2.3.1.-, 2.3.1.183
   Acetyl-CoA + Demethylphosphinothricin <=> CoA + N-Adpt  (cytosol)